AGORA2 Escherichia coli DEC2C: Thiamine metabolism
Organism: Escherichia coli DEC2C
15 reactions and 22 genes.

1. 4-amino-5-hydroxymethyl-2-methylpyrimidine synthetase
   5-amino-1-(5-phospho-D-ribosyl)imidazole + Water -> 4-Amino-5-hydroxymethyl-2-methylpyrimidine + glycolaldehyde + 0.5 O2 + hydrogenphosphate  (cytosol)
   Genes: BF07_RS03140

2. hydroxymethylpyrimidine kinase (ATP), EC 2.7.1.49
   4-Amino-5-hydroxymethyl-2-methylpyrimidine + ATP -> 4-Amino-2-methyl-5-phosphomethylpyrimidine + ADP + proton  (cytosol)
   Genes: BF07_RS13145

3. phosphomethylpyrimidine kinase, EC 2.7.4.7
   4-Amino-2-methyl-5-phosphomethylpyrimidine + ATP -> 2-Methyl-4-amino-5-hydroxymethylpyrimidine diphosphate + ADP  (cytosol)
   Genes: 868140.3.2449_18.peg

4. thiamine-phosphate diphosphorylase, EC 2.5.1.3
   2-Methyl-4-amino-5-hydroxymethylpyrimidine diphosphate + 4-Methyl-5-(2-phosphoethyl)-thiazole + proton -> Diphosphate + Thiamin monophosphate  (cytosol)
   Genes: BF07_RS03145

5. Thiamin Phosphatase, EC 3.1.3.1, 3.1.3.100, 3.1.3.2
   Water + Thiamin monophosphate -> hydrogenphosphate + Thiamin  (cytosol)
   Genes: WP_001298457.1

6. thiamine kinase, EC 2.7.1.89
   ATP + Thiamin -> ADP + proton + Thiamin monophosphate  (cytosol)
   Genes: BF07_RS18785 or WP_001116587.1

7. thiamine-phosphate kinase, EC 2.7.4.16
   ATP + Thiamin monophosphate -> ADP + Thiamine diphosphate  (cytosol)
   Genes: WP_000742109.1 or BF07_RS22420

8. Thiamine-phosphate diphosphorylase
   2-Methyl-4-amino-5-hydroxymethylpyrimidine diphosphate + 4-Methyl-5-[2-(phosphonooxy)ethyl]-1,3-thiazole-2-carboxylate + 2 proton <-> Carbon dioxide + Diphosphate + Thiamin monophosphate  (cytosol)
   Genes: 868140.3.4643_5.peg

9. thiaminase, EC 3.5.99.2
   Water + Thiamin -> 4-Amino-5-hydroxymethyl-2-methylpyrimidine + 4-Methyl-5-(2-hydroxyethyl)-thiazole + proton  (cytosol)
   Genes: WP_001237072.1 or BF07_RS21360

10. hydroxyethylthiazole kinase, EC 2.7.1.50
   4-Methyl-5-(2-hydroxyethyl)-thiazole + ATP -> 4-Methyl-5-(2-phosphoethyl)-thiazole + ADP + proton  (cytosol)
   Genes: BF07_RS13140 or WP_001195612.1

11. 4-amino-2-methyl-5-phosphomethylpyrimidine synthetase
   5-amino-1-(5-phospho-D-ribosyl)imidazole + Water + Nicotinamide adenine dinucleotide -> 4-Amino-2-methyl-5-phosphomethylpyrimidine + 2 Formate + 3 proton + Nicotinamide adenine dinucleotide - reduced  (cytosol)

12. 4-amino-2-methyl-5-phosphomethylpyrimidine synthetase
   5-amino-1-(5-phospho-D-ribosyl)imidazole + S-Adenosyl-L-methionine -> 4-Amino-2-methyl-5-phosphomethylpyrimidine + carbon monoxide + 5-Deoxyadenosine + Formate + 2 proton + L-methionine  (cytosol)
   Genes: 868140.3.4644_16.peg

13. tRNA uracil 4-sulfurtransferase
   Adenylyl-[ThiS protein] + S-sulfanylcysteine-[IscS protein] + Nicotinamide adenine dinucleotide phosphate - reduced <-> AMP + HS-[IscS protein] + Nicotinamide adenine dinucleotide phosphate + Thiocarboxy-[ThiS protein]  (cytosol)
   Genes: 868140.3.404_20.peg

14. Thiazole synthase
   1-deoxy-D-xylulose 5-phosphate + Iminoglycine + Thiocarboxy-[ThiS protein] <-> 2-[(2R,5Z)-2-Carboxy-4-methylthiazol-5(2H)-ylidene]ethyl phosphate + 2 Water + proton + [ThiS protein]  (cytosol)
   Genes: 868140.3.4640.peg

15. thiazole phosphate synthesis
   ATP + L-cysteine + 1-deoxy-D-xylulose 5-phosphate + L-tyrosine -> 4-Hydroxy-benzyl alcohol + 4-Methyl-5-(2-phosphoethyl)-thiazole + L-alanine + AMP + Carbon dioxide + Water + proton + Diphosphate  (cytosol)
   Genes: BF07_RS03160 and (BF07_RS03155 or WP_001166248.1) and unknown gene and BF07_RS03150 and unknown gene and WP_000144571.1